Pyrimidine metabolism in an organism or community that the file does not name
Subsystem of JX_bin_36_pep (JianfengLiu1/Biohydrogen_GEMs_iMeta), a genome-scale metabolic model of an organism or community that the file does not name. It holds 4 reactions and 3 genes.
The model file names no subsystems; reactions are grouped by the subsystem or pathway that their identifiers have in BiGG, VMH, KEGG or MetaCyc, so a group may be only a fragment of its pathway.

- DCMP + H2O + H+ → DUMP + Ammonium in the cytosol. DCMP deaminase (EC 3.5.4.12), encoded by JX_bin_36_GM000397.
- DUMP + H+ + 5,10-Methylenetetrahydrofolate + NADPH → DTMP + NADP+ + 5,6,7,8-Tetrahydrofolate in the cytosol. Thymidylate synthase (FAD dependent) (EC 2.1.1.148), no gene assigned.
- H+ + IDP + Phosphoenolpyruvate → ITP + Pyruvate in the cytosol. Pyruvate kinase(5) (EC 2.7.1.40), encoded by JX_bin_36_GM001484.
- Cytosine + Alpha-D-Ribose 1-phosphate ⇌ Cytidine + Phosphate in the cytosol. Pyrimidine-nucleoside phosphorylase (cytosine) (EC 2.4.2.2), encoded by JX_bin_36_GM000932.

Genes: JX_bin_36_GM000397, JX_bin_36_GM001484, JX_bin_36_GM000932